One subsystem of RA8 (SystemsBioinformatics/pub-data), a genome-scale metabolic model of Pseudomonas putida KT2440: 7 reactions and 6 genes.

1. phosphoglycerate kinase;3-phosphoglycerate kinase, EC 2.7.2.3
   ATP + 3-phospho-D-glycerate <-> ADP + 3-phospho-D-glyceroyl-phosphate  (system)
   Genes: PP_4963

2. fructose 1,6-bisphosphatase;fructose-1,6-bisphosphatase;fructose-1,6-biphosphate phosphatase, EC 3.1.3.11
   fructose 1,6-bisphosphate + H2O -> beta-D-fructofuranose 6-phosphate + phosphate  (system)
   Genes: PP_5040

3. transketolase;D-fructose 6-phosphate:D-glyceraldehyde-3-phosphate glycolaldehydetransferase, EC 2.2.1.1
   D-erythrose 4-phosphate + D-xylulose 5-phosphate <-> beta-D-fructofuranose 6-phosphate + D-glyceraldehyde 3-phosphate  (system)
   Genes: PP_4965

4. triosephosphate isomerase;triose-phosphate isomerase;D-glyceraldehyde-3-phosphate aldose-ketose-isomerase;triose phosphate isomerase, EC 5.3.1.1
   D-glyceraldehyde 3-phosphate <-> glycerone phosphate  (system)
   Genes: PP_4715

5. sedoheptulose-7-phosphate:D-glyceraldehyde-3-phosphate glycoaldehyde transferase;transketolase, EC 2.2.1.1
   Sedoheptulose7-phosphate + D-glyceraldehyde 3-phosphate <-> ribose-5-phosphate + D-xylulose 5-phosphate  (system)
   Genes: PP_4965

6. ribose-5-phosphate isomerase A;ribose 5-phosphate isomerase, EC 5.3.1.6
   ribose-5-phosphate <-> D-ribulose 5-phosphate  (system)
   Genes: PP_5150

7. ribulose phosphate 3-epimerase;ribulose-phosphate 3-epimerase;pentose-5-phosphate 3-epimerase, EC 5.1.3.1
   D-ribulose 5-phosphate <-> D-xylulose 5-phosphate  (system)
   Genes: PP_0415

Genes: PP_4963, PP_4965, PP_4715, PP_0415, PP_5150, PP_5040

Subsystem: Calvin-Benson-Bassham cycle